2016_01_18_meoh_models (marichards/methanococcus): Unsaturated Fatty Acid Biosynthesis; Biotin Biosynthesis
Organism: an organism or community that the file does not name
10 reactions and 1 gene.

- H+ + CoA + ATP + fa3 → PPi + AMP + fa3coa in the cytosol. FACOAL150(ISO) (EC 6.2.1.3), encoded by mmp0566.
- H+ + CoA + ATP + fa6 → PPi + AMP + fa6coa in the cytosol. FACOAL160(ISO) (EC 6.2.1.3), encoded by mmp0566.
- H+ + CoA + ATP + fa11 → PPi + AMP + fa11coa in the cytosol. FACOAL170(ISO) (EC 6.2.1.3), encoded by mmp0566.
- H+ + CoA + ATP + ocdca → PPi + AMP + strcoa in the cytosol. fatty-acid--CoA ligase (octadecanoate) (EC 6.2.1.3), encoded by mmp0566.
- H+ + CoA + ATP + fa1 → PPi + AMP + fa1coa in the cytosol. FACOAL140(ISO) (EC 6.2.1.3), encoded by mmp0566.
- H+ + CoA + ATP + fa4 → PPi + AMP + fa4coa in the cytosol. FACOAL150(anteiso) (EC 6.2.1.3), encoded by mmp0566.
- H+ + CoA + ATP + fa12 → PPi + AMP + fa12coa in the cytosol. FACOAL170(anteiso) (EC 6.2.1.3), encoded by mmp0566.
- H+ + CoA + ATP + Myristic acid → PPi + AMP + Myristoyl-CoA in the cytosol. fatty-acid--CoA ligase (tetradecanoate) (EC 6.2.1.3), encoded by mmp0566.
- H+ + CoA + ATP + octadecenoate → PPi + AMP + Octadecenoyl-CoA in the cytosol. fatty-acid--CoA ligase (octadecenoate) (EC 6.2.1.3), encoded by mmp0566.
- H+ + CoA + ATP + hexadecenoate → PPi + AMP + Hexadecenoyl-CoA in the cytosol. fatty-acid--CoA ligase (hexadecenoate), peroxisomal (EC 6.2.1.3), encoded by mmp0566.